A KEGG organism pathway
Organism: Erythrobacter litoralis HTCC2594 (Prokaryotes > Bacteria > Alphaproteobacteria > Erythrobacter) (part 6 of 7)
Genes are placed on KEGG's reference pathway by orthology. The organism may not use every step.

[Further reactions]
- 2-Oxoglutarate <=> Succinyl-CoA. 2-Oxoglutarate + CoA + NAD+ <=> Succinyl-CoA + CO2 + NADH + H+ (R08549, EC 1.2.1.105). Catalysed by 2-oxoglutarate dehydrogenase E1 component: ELI_08000; dihydrolipoyl dehydrogenase: ELI_06145, ELI_08010; 2-oxoglutarate dehydrogenase E2 component (dihydrolipoamide succinyltransferase): ELI_08005.
- D-Glutamate <=> D-Glutamine. D-Glutamine + H2O <=> D-Glutamate + Ammonia (R01579, EC 3.5.1.2). Catalysed by phosphoribosylformylglycinamidine synthase subunit PurQ / glutaminase: ELI_02440.
- 2-Methylpropanoyl-CoA <=> 2-Methylprop-2-enoyl-CoA. 2-Methylpropanoyl-CoA + Acceptor <=> 2-Methylprop-2-enoyl-CoA + Reduced acceptor (R02661, EC 1.3.8.7). Catalysed by acyl-CoA dehydrogenase: ELI_00060, ELI_04675, ELI_09605, ELI_09620, ELI_11490, ELI_14355.
- 2-Methylprop-2-enoyl-CoA <=> (S)-3-Hydroxyisobutyryl-CoA. 2-Methylprop-2-enoyl-CoA + H2O <=> (S)-3-Hydroxyisobutyryl-CoA (R04224, EC 4.2.1.17). Catalysed by enoyl-CoA hydratase: ELI_10035.
- (S)-3-Hydroxyisobutyrate <=> (S)-Methylmalonate semialdehyde. (S)-3-Hydroxyisobutyrate + NAD+ <=> (S)-Methylmalonate semialdehyde + NADH + H+ (R05066, EC 1.1.1.31). Catalysed by 3-hydroxyisobutyrate dehydrogenase: ELI_10045.
- (S)-Methylmalonate semialdehyde <=> Propanoyl-CoA. (S)-Methylmalonate semialdehyde + CoA + NAD+ <=> Propanoyl-CoA + CO2 + NADH + H+ (R00935, EC 1.2.1.27). Catalysed by malonate-semialdehyde dehydrogenase (acetylating) / methylmalonate-semialdehyde dehydrogenase: ELI_09995.
- 2-Methylpropanoyl-CoA <=> [Dihydrolipoyllysine-residue (2-methylpropanoyl)transferase] S-(2-methylpropanoyl)dihydrolipoyllysine. 2-Methylpropanoyl-CoA + Enzyme N6-(dihydrolipoyl)lysine <=> CoA + [Dihydrolipoyllysine-residue (2-methylpropanoyl)transferase] S-(2-methylpropanoyl)dihydrolipoyllysine (R02662, EC 2.3.1.168). Catalysed by 2-oxoisovalerate dehydrogenase E2 component (dihydrolipoyl transacylase): ELI_05165.
- Phenylpyruvate <=> 2-Hydroxyphenylacetate. Phenylpyruvate + Oxygen <=> 2-Hydroxyphenylacetate + CO2 (R01372, EC 1.13.11.27). Catalysed by 4-hydroxyphenylpyruvate dioxygenase: ELI_06415.
- 2-Phenylacetamide <=> Phenylacetic acid. 2-Phenylacetamide + H2O <=> Phenylacetic acid + Ammonia (R02540, EC 3.5.1.4). Catalysed by amidase: ELI_01120, ELI_08020.
- L-Phenylalanine <=> 2-Phenylacetamide. L-Phenylalanine + Oxygen <=> 2-Phenylacetamide + CO2 (R00698, EC 1.11.1.21). Catalysed by catalase-peroxidase: ELI_10465.
- L-Phenylalanine <=> L-Tyrosine. Tetrahydrobiopterin + L-Phenylalanine + Oxygen <=> Dihydrobiopterin + L-Tyrosine + H2O (R01795, EC 1.14.16.1). Catalysed by phenylalanine-4-hydroxylase: ELI_12050.
- 4-Coumaryl alcohol <=> p-Hydroxyphenyl lignin (R04007, EC 1.11.1.21). Catalysed by catalase-peroxidase: ELI_10465.
- Coniferyl alcohol <=> Guaiacyl lignin (R02596, EC 1.11.1.21). Catalysed by catalase-peroxidase: ELI_10465.
- Sinapyl alcohol <=> Syringyl lignin (R03919, EC 1.11.1.21). Catalysed by catalase-peroxidase: ELI_10465.
- Itaconate <=> Itaconyl-CoA. ATP + Itaconate + CoA <=> ADP + Orthophosphate + Itaconyl-CoA (R02404, EC 6.2.1.5). Catalysed by succinyl-CoA synthetase alpha subunit: ELI_07990; succinyl-CoA synthetase beta subunit: ELI_13520.
- GTP <=> GMP. GTP + H2O <=> GMP + Diphosphate (R00426, EC 3.6.1.9). Catalysed by nucleoside triphosphate diphosphatase: ELI_06250.
- GTP <=> Guanosine 3'-diphosphate 5'-triphosphate. ATP + GTP <=> AMP + Guanosine 3'-diphosphate 5'-triphosphate (R00429, EC 2.7.6.5). Catalysed by GTP diphosphokinase / guanosine-3',5'-bis(diphosphate) 3'-diphosphatase: ELI_09405.
- Guanosine 3'-diphosphate 5'-triphosphate <=> Guanosine 3',5'-bis(diphosphate). Guanosine 3'-diphosphate 5'-triphosphate + H2O <=> Guanosine 3',5'-bis(diphosphate) + Orthophosphate (R03409, EC 3.6.1.11, 3.6.1.40). Catalysed by exopolyphosphatase / guanosine-5'-triphosphate,3'-diphosphate pyrophosphatase: ELI_03255, ELI_10275.
- Guanosine 3',5'-bis(diphosphate) <=> GDP. Guanosine 3',5'-bis(diphosphate) + H2O <=> GDP + Diphosphate (R00336, EC 3.1.7.2). Catalysed by GTP diphosphokinase / guanosine-3',5'-bis(diphosphate) 3'-diphosphatase: ELI_09405.
- GDP <=> GTP. GTP + Pyruvate <=> GDP + Phosphoenolpyruvate (R00430, EC 2.7.1.40). Catalysed by pyruvate kinase: ELI_14485.
- Xanthosine 5'-phosphate <=> Xanthosine. Xanthosine 5'-phosphate + H2O <=> Xanthosine + Orthophosphate (R02719, EC 3.1.3.5). Catalysed by 5'/3'-nucleotidase: ELI_00605.
- dGTP <=> dGMP. dGTP + H2O <=> dGMP + Diphosphate (R01855, EC 3.6.1.-). Catalysed by XTP/dITP diphosphohydrolase: ELI_06005.
- dGTP <=> Deoxyguanosine. dGTP + H2O <=> Deoxyguanosine + Triphosphate (R01856, EC 3.1.5.1). Catalysed by dGTPase: ELI_02380.
- Deoxyguanosine <=> dGMP. dGMP + H2O <=> Deoxyguanosine + Orthophosphate (R01968, EC 3.1.3.5). Catalysed by 5'/3'-nucleotidase: ELI_00605.
- Dihydrofolate <=> Folate. Dihydrofolate + NAD+ <=> Folate + NADH + H+ (R02235, EC 1.5.1.3). Catalysed by dihydrofolate reductase: ELI_13570.
- Folate <=> Tetrahydrofolate. Tetrahydrofolate + 2 NAD+ <=> Folate + 2 NADH + 2 H+ (R00937, EC 1.5.1.3). Catalysed by dihydrofolate reductase: ELI_13570.
- Tetrahydrofolate <=> 10-Formyltetrahydrofolate. 10-Formyltetrahydrofolate + H2O <=> Formate + Tetrahydrofolate (R00944, EC 3.5.1.10). Catalysed by formyltetrahydrofolate deformylase: ELI_14550.
- Folinic acid <=> 5,10-Methenyltetrahydrofolate. ATP + Folinic acid + H+ <=> ADP + Orthophosphate + 5,10-Methenyltetrahydrofolate (R02301, EC 6.3.3.2). Catalysed by 5-formyltetrahydrofolate cyclo-ligase: ELI_05190.
- Tetrahydrofolate <=> 10-Formyltetrahydrofolate. L-Methionyl-tRNA + 10-Formyltetrahydrofolate <=> Tetrahydrofolate + N-Formylmethionyl-tRNA (R03940, EC 2.1.2.9). Catalysed by methionyl-tRNA formyltransferase: ELI_02065.
- Tetrahydrofolate <=> 5,10-Methenyltetrahydrofolate. 5'-Phosphoribosylglycinamide + 5,10-Methenyltetrahydrofolate + H2O <=> 5'-Phosphoribosyl-N-formylglycinamide + Tetrahydrofolate (R04326, EC 2.1.2.2). Catalysed by phosphoribosylglycinamide formyltransferase 1: ELI_08855.
- Folate <=> Tetrahydrofolate. Tetrahydrofolate + 2 NADP+ <=> Folate + 2 NADPH + 2 H+ (R00940, EC 1.5.1.3). Catalysed by dihydrofolate reductase: ELI_13570.
- Dihydrofolate <=> Folate. Dihydrofolate + NADP+ <=> Folate + NADPH + H+ (R02236, EC 1.5.1.3). Catalysed by dihydrofolate reductase: ELI_13570.
- Thiosulfate <=> Sulfite. Thiosulfate + Cyanide ion <=> Sulfite + Thiocyanate (R01931, EC 2.8.1.1). Catalysed by thiosulfate/3-mercaptopyruvate sulfurtransferase: ELI_01905; thiosulfate sulfurtransferase: ELI_10405.
- AMP <=> Adenine. AMP + H2O <=> Adenine + D-Ribose 5-phosphate (R00182, EC 3.2.2.4). Catalysed by AMP nucleosidase: ELI_07375.
- Adenosine <=> Adenine. Adenosine + Orthophosphate <=> Adenine + alpha-D-Ribose 1-phosphate (R01561, EC 2.4.2.1). Catalysed by purine-nucleoside/S-methyl-5'-thioadenosine phosphorylase / adenosine deaminase: ELI_13630.
- AMP <=> Adenine. AMP + Diphosphate <=> Adenine + 5-Phospho-alpha-D-ribose 1-diphosphate (R00190, EC 2.4.2.7). Catalysed by adenine phosphoribosyltransferase: ELI_13650.
- ATP <=> AMP. ATP + H2O <=> AMP + Diphosphate (R00087, EC 3.6.1.9). Catalysed by nucleoside triphosphate diphosphatase: ELI_06250.
- dATP <=> dADP. dATP + Pyruvate <=> dADP + Phosphoenolpyruvate (R01138, EC 2.7.1.40). Catalysed by pyruvate kinase: ELI_14485.
- dADP <=> dAMP. ATP + dAMP <=> ADP + dADP (R01547, EC 2.7.4.3). Catalysed by adenylate kinase: ELI_08080.
- dAMP <=> Deoxyadenosine. dAMP + H2O <=> Deoxyadenosine + Orthophosphate (R02088, EC 3.1.3.5). Catalysed by 5'/3'-nucleotidase: ELI_00605.
- L-Methionine <=> Methanethiol. L-Methionine + H2O <=> Methanethiol + Ammonia + 2-Oxobutanoate (R00654, EC 4.4.1.11). Catalysed by methionine-gamma-lyase: ELI_09475.
- L-Methionine <=> L-Methionine S-oxide. L-Methionine + Thioredoxin disulfide + H2O <=> L-Methionine S-oxide + Thioredoxin (R02025, EC 1.8.4.14). Catalysed by L-methionine (R)-S-oxide reductase: ELI_13080.
- Cob(I)yrinate a,c diamide <=> Adenosyl cobyrinate a,c diamide. Cob(I)yrinate a,c diamide + ATP <=> Adenosyl cobyrinate a,c diamide + Triphosphate (R05220, EC 2.5.1.17). Catalysed by cob(I)alamin adenosyltransferase: ELI_14175.
- 1-(5'-Phosphoribosyl)-5-amino-4-imidazolecarboxamide <=> 5-Amino-4-imidazolecarboxyamide. 1-(5'-Phosphoribosyl)-5-amino-4-imidazolecarboxamide + Diphosphate <=> 5-Amino-4-imidazolecarboxyamide + 5-Phospho-alpha-D-ribose 1-diphosphate (R04378, EC 2.4.2.7). Catalysed by adenine phosphoribosyltransferase: ELI_13650.
- Dimethylallyl diphosphate <=> tRNA containing 6-isopentenyladenosine. Dimethylallyl diphosphate + tRNA adenine <=> Diphosphate + tRNA containing 6-isopentenyladenosine (R01122, EC 2.5.1.75). Catalysed by tRNA dimethylallyltransferase: ELI_05520.
- 3-Methyl-2-oxobutanoic acid <=> L-Valine. L-Valine + H2O + NAD+ <=> 3-Methyl-2-oxobutanoic acid + Ammonia + NADH + H+ (R01434, EC 1.4.1.9). Catalysed by leucine dehydrogenase: ELI_03850.
- 3-Methyl-2-oxobutanoic acid <=> [Dihydrolipoyllysine-residue (2-methylpropanoyl)transferase] S-(2-methylpropanoyl)dihydrolipoyllysine. 3-Methyl-2-oxobutanoic acid + Enzyme N6-(lipoyl)lysine <=> [Dihydrolipoyllysine-residue (2-methylpropanoyl)transferase] S-(2-methylpropanoyl)dihydrolipoyllysine + CO2 (R01701, EC 1.2.4.4). Catalysed by 2-oxoisovalerate dehydrogenase E1 component subunit alpha: ELI_05155; 2-oxoisovalerate dehydrogenase E1 component subunit beta: ELI_05160.
- 2-Oxobutanoate <=> 2-(alpha-Hydroxypropyl)thiamine diphosphate. 2-Oxobutanoate + Thiamin diphosphate <=> 2-(alpha-Hydroxypropyl)thiamine diphosphate + CO2 (R10996, EC 1.2.4.4). Catalysed by 2-oxoisovalerate dehydrogenase E1 component subunit alpha: ELI_05155; 2-oxoisovalerate dehydrogenase E1 component subunit beta: ELI_05160.
- 2-(alpha-Hydroxypropyl)thiamine diphosphate <=> Enzyme N6-(S-propyldihydrolipoyl)lysine. 2-(alpha-Hydroxypropyl)thiamine diphosphate + Enzyme N6-(lipoyl)lysine <=> Enzyme N6-(S-propyldihydrolipoyl)lysine + Thiamin diphosphate (R10997, EC 1.2.4.4). Catalysed by 2-oxoisovalerate dehydrogenase E1 component subunit alpha: ELI_05155; 2-oxoisovalerate dehydrogenase E1 component subunit beta: ELI_05160.
- (S)-3-Methyl-2-oxopentanoic acid <=> L-Isoleucine. L-Isoleucine + NAD+ + H2O <=> (S)-3-Methyl-2-oxopentanoic acid + Ammonia + NADH + H+ (R02196, EC 1.4.1.9). Catalysed by leucine dehydrogenase: ELI_03850.
- (S)-3-Methyl-2-oxopentanoic acid <=> [Dihydrolipoyllysine-residue (2-methylpropanoyl)transferase] S-(2-methylbutanoyl)dihydrolipoyllysine. (S)-3-Methyl-2-oxopentanoic acid + Enzyme N6-(lipoyl)lysine <=> [Dihydrolipoyllysine-residue (2-methylpropanoyl)transferase] S-(2-methylbutanoyl)dihydrolipoyllysine + CO2 (R04225, EC 1.2.4.4). Catalysed by 2-oxoisovalerate dehydrogenase E1 component subunit alpha: ELI_05155; 2-oxoisovalerate dehydrogenase E1 component subunit beta: ELI_05160.
- (S)-2-Methylbutanoyl-CoA <=> [Dihydrolipoyllysine-residue (2-methylpropanoyl)transferase] S-(2-methylbutanoyl)dihydrolipoyllysine. (S)-2-Methylbutanoyl-CoA + Enzyme N6-(dihydrolipoyl)lysine <=> CoA + [Dihydrolipoyllysine-residue (2-methylpropanoyl)transferase] S-(2-methylbutanoyl)dihydrolipoyllysine (R03174, EC 2.3.1.168). Catalysed by 2-oxoisovalerate dehydrogenase E2 component (dihydrolipoyl transacylase): ELI_05165.
- D-Fructose <=> D-Fructose 6-phosphate. ATP + D-Fructose <=> ADP + D-Fructose 6-phosphate (R00760, EC 2.7.1.4). Catalysed by fructokinase: ELI_00790, ELI_04230.
- D-Fructose 1-phosphate <=> Glycerone phosphate. D-Fructose 1-phosphate <=> Glycerone phosphate + D-Glyceraldehyde (R02568, EC 4.1.2.13). Catalysed by fructose-bisphosphate aldolase, class I: ELI_05235.
- D-Mannose <=> D-Mannose 6-phosphate. Protein N(pi)-phospho-L-histidine + D-Mannose <=> Protein histidine + D-Mannose 6-phosphate (R02630, EC 2.7.1.191). Catalysed by mannose PTS system EIIA component: ELI_02115.
- beta-D-Glucose <=> beta-D-Glucose 6-phosphate. ATP + beta-D-Glucose <=> ADP + beta-D-Glucose 6-phosphate (R01600, EC 2.7.1.2). Catalysed by glucokinase: ELI_00535.
- CTP <=> CMP. CTP + H2O <=> CMP + Diphosphate (R00515, EC 3.6.1.9, 3.6.1.-). Catalysed by nucleoside triphosphate diphosphatase: ELI_06250; nucleoside triphosphate pyrophosphatase: ELI_02480, ELI_12995.
- CMP <=> Cytidine. CMP + H2O <=> Cytidine + Orthophosphate (R00511, EC 3.1.3.5). Catalysed by 5'/3'-nucleotidase: ELI_00605.
- Cytidine <=> Uridine. Cytidine + H2O <=> Uridine + Ammonia (R01878, EC 3.5.4.5). Catalysed by cytidine deaminase: ELI_10950.
- CDP <=> CMP. ATP + CMP <=> ADP + CDP (R00512, EC 2.7.4.25). Catalysed by CMP/dCMP kinase: ELI_07500.
- dCTP <=> dUTP. dCTP + H2O <=> dUTP + Ammonia (R02325, EC 3.5.4.13). Catalysed by dCTP deaminase: ELI_11475.
- dUDP <=> dUMP. ATP + dUMP <=> ADP + dUDP (R02098, EC 2.7.4.9). Catalysed by dTMP kinase: ELI_06215.
- L-Serine <=> 5,10-Methylenetetrahydromethanopterin. L-Serine + 5,6,7,8-Tetrahydromethanopterin <=> 5,10-Methylenetetrahydromethanopterin + Glycine + H2O (R09099, EC 2.1.2.1). Catalysed by glycine hydroxymethyltransferase: ELI_05650.
- N-Acetyl-D-glucosamine <=> N-Acetyl-alpha-D-glucosamine 1-phosphate. N-Acetyl-D-glucosamine + ATP <=> N-Acetyl-alpha-D-glucosamine 1-phosphate + ADP (R08968, EC 2.7.1.162, 2.7.1.-). Catalysed by N-acetylmuramate 1-kinase: ELI_05055.
- Chitobiose <=> N-Acetyl-D-glucosamine. Chitobiose + H2O <=> 2 N-Acetyl-D-glucosamine (R00022, EC 3.2.1.52). Catalysed by beta-N-acetylhexosaminidase: ELI_01580.
- Uroporphyrinogen I <=> Coproporphyrinogen I. Uroporphyrinogen I <=> Coproporphyrinogen I + 4 CO2 (R04972, EC 4.1.1.37). Catalysed by uroporphyrinogen decarboxylase: ELI_13005.
- Heme <=> Heme O. Heme + H2O + trans,trans-Farnesyl diphosphate <=> Heme O + Diphosphate (R07411, EC 2.5.1.141). Catalysed by heme o synthase: ELI_02735.
- Heme O <=> Heme A. Heme O + H2O + 2 Acceptor <=> Heme A + 2 Reduced acceptor (R07412, EC 1.17.99.9). Catalysed by heme a synthase: ELI_12850.
- L-Proline <=> Hydroxyproline. L-Proline + 2-Oxoglutarate + Oxygen <=> Hydroxyproline + Succinate + CO2 (R01252, EC 1.14.11.2). Catalysed by prolyl 4-hydroxylase: ELI_02985, ELI_03845.
- Hydroxyproline <=> L-1-Pyrroline-3-hydroxy-5-carboxylate. Hydroxyproline + NAD+ <=> L-1-Pyrroline-3-hydroxy-5-carboxylate + NADH + H+ (R03291, EC 1.5.1.2). Catalysed by pyrroline-5-carboxylate reductase: ELI_01840.
- Hydroxyproline <=> L-1-Pyrroline-3-hydroxy-5-carboxylate. Hydroxyproline + NADP+ <=> L-1-Pyrroline-3-hydroxy-5-carboxylate + NADPH + H+ (R03293, EC 1.5.1.2). Catalysed by pyrroline-5-carboxylate reductase: ELI_01840.
- UMP <=> UTP. UTP + H2O <=> UMP + Diphosphate (R00662, EC 3.6.1.9, 3.6.1.-). Catalysed by nucleoside triphosphate diphosphatase: ELI_06250; nucleoside triphosphate pyrophosphatase: ELI_02480, ELI_12995.
- UMP <=> Uridine. UMP + H2O <=> Uridine + Orthophosphate (R00963, EC 3.1.3.5). Catalysed by 5'/3'-nucleotidase: ELI_00605.
- Thiamin diphosphate <=> Thiamin triphosphate. Thiamin diphosphate + ADP <=> Thiamin triphosphate + AMP (R11319, EC 2.7.4.3). Catalysed by adenylate kinase: ELI_08080.
- Inositol 1-phosphate <=> myo-Inositol. Inositol 1-phosphate + H2O <=> myo-Inositol + Orthophosphate (R01185, EC 3.1.3.25). Catalysed by myo-inositol-1(or 4)-monophosphatase: ELI_05270, ELI_13525.
- myo-Inositol <=> 2,4,6/3,5-Pentahydroxycyclohexanone. myo-Inositol + NAD+ <=> 2,4,6/3,5-Pentahydroxycyclohexanone + NADH + H+ (R01183, EC 1.1.1.18). Catalysed by myo-inositol 2-dehydrogenase / D-chiro-inositol 1-dehydrogenase: ELI_03715.
- 2-Polyprenyl-6-methoxyphenol <=> 2-Polyprenyl-6-methoxy-1,4-benzoquinone. 2-Polyprenyl-6-methoxyphenol + Oxygen <=> 2-Polyprenyl-6-methoxy-1,4-benzoquinone + H2O (R08773, EC 1.14.13.-). Catalysed by 2-octaprenyl-6-methoxyphenol hydroxylase: ELI_09140.
- 2-Polyprenyl-6-methoxy-1,4-benzoquinone <=> 2-Polyprenyl-3-methyl-6-methoxy-1,4-benzoquinone. 2-Polyprenyl-6-methoxy-1,4-benzoquinone + S-Adenosyl-L-methionine <=> 2-Polyprenyl-3-methyl-6-methoxy-1,4-benzoquinone + S-Adenosyl-L-homocysteine (R08774). Catalysed by demethylmenaquinone methyltransferase / 2-methoxy-6-polyprenyl-1,4-benzoquinol methylase: ELI_10550.
- 2-Polyprenyl-3-methyl-6-methoxy-1,4-benzoquinone <=> 2-Polyprenyl-3-methyl-5-hydroxy-6-methoxy-1,4-benzoquinone. 2-Polyprenyl-3-methyl-6-methoxy-1,4-benzoquinone + Reduced acceptor + Oxygen <=> 2-Polyprenyl-3-methyl-5-hydroxy-6-methoxy-1,4-benzoquinone + Acceptor + H2O (R08775, EC 1.14.13.-). Catalysed by 3-demethoxyubiquinol 3-hydroxylase: ELI_13255.
- Carboxynorspermidine <=> Norspermidine. Carboxynorspermidine <=> Norspermidine + CO2 (R09082, EC 4.1.1.96). Catalysed by carboxynorspermidine decarboxylase: ELI_04730.
- meso-2,6-Diaminoheptanedioate <=> UDP-N-acetylmuramoyl-L-alanyl-gamma-D-glutamyl-meso-2,6-diaminopimelate. ATP + UDP-N-acetylmuramoyl-L-alanyl-D-glutamate + meso-2,6-Diaminoheptanedioate <=> ADP + Orthophosphate + UDP-N-acetylmuramoyl-L-alanyl-gamma-D-glutamyl-meso-2,6-diaminopimelate (R02788, EC 6.3.2.13). Catalysed by UDP-N-acetylmuramoyl-L-alanyl-D-glutamate--2,6-diaminopimelate ligase: ELI_01770.
- UDP-N-acetylmuramoyl-L-alanyl-gamma-D-glutamyl-meso-2,6-diaminopimelate <=> UDP-N-acetylmuramoyl-L-alanyl-D-glutamyl-6-carboxy-L-lysyl-D-alanyl-D-alanine. ATP + UDP-N-acetylmuramoyl-L-alanyl-gamma-D-glutamyl-meso-2,6-diaminopimelate + D-Alanyl-D-alanine <=> ADP + Orthophosphate + UDP-N-acetylmuramoyl-L-alanyl-D-glutamyl-6-carboxy-L-lysyl-D-alanyl-D-alanine (R04617, EC 6.3.2.10). Catalysed by UDP-N-acetylmuramoyl-tripeptide--D-alanyl-D-alanine ligase: ELI_01775.
- UDP-N-acetylmuramoyl-L-alanyl-D-glutamyl-6-carboxy-L-lysyl-D-alanyl-D-alanine <=> Undecaprenyl-diphospho-N-acetylmuramoyl-L-alanyl-D-glutamyl-meso-2,6-diaminopimeloyl-D-alanyl-D-alanine. UDP-N-acetylmuramoyl-L-alanyl-D-glutamyl-6-carboxy-L-lysyl-D-alanyl-D-alanine + di-trans,poly-cis-Undecaprenyl phosphate <=> UMP + Undecaprenyl-diphospho-N-acetylmuramoyl-L-alanyl-D-glutamyl-meso-2,6-diaminopimeloyl-D-alanyl-D-alanine (R05630, EC 2.7.8.13). Catalysed by phospho-N-acetylmuramoyl-pentapeptide-transferase: ELI_01780.
- Undecaprenyl-diphospho-N-acetylmuramoyl-L-alanyl-D-glutamyl-meso-2,6-diaminopimeloyl-D-alanyl-D-alanine <=> Undecaprenyl-diphospho-N-acetylmuramoyl-(N-acetylglucosamine)-L-alanyl-D-glutamyl-meso-2,6-diaminopimeloyl-D-alanyl-D-alanine. Undecaprenyl-diphospho-N-acetylmuramoyl-L-alanyl-D-glutamyl-meso-2,6-diaminopimeloyl-D-alanyl-D-alanine + UDP-N-acetyl-alpha-D-glucosamine <=> Undecaprenyl-diphospho-N-acetylmuramoyl-(N-acetylglucosamine)-L-alanyl-D-glutamyl-meso-2,6-diaminopimeloyl-D-alanyl-D-alanine + UDP (R05032, EC 2.4.1.227). Catalysed by UDP-N-acetylglucosamine--N-acetylmuramyl-(pentapeptide) pyrophosphoryl-undecaprenol N-acetylglucosamine transferase: ELI_01795.
- UDP-glucose <=> D-Glucose 1-phosphate. UDP-glucose + H2O <=> UMP + D-Glucose 1-phosphate (R00287, EC 3.6.1.9). Catalysed by nucleoside triphosphate diphosphatase: ELI_06250.
- Sucrose <=> D-Glucose + D-Fructose. Sucrose + H2O <=> D-Fructose + D-Glucose (R00801, EC 3.2.1.20). Catalysed by alpha-glucosidase: ELI_03175, ELI_03180.
- D-Glucose <=> Sucrose. D-Glucose + Levan <=> Sucrose + Levan (R05140, EC 2.4.1.10). Catalysed by levansucrase: ELI_04235.
- UDP-glucose <=> alpha,alpha'-Trehalose 6-phosphate. UDP-glucose + alpha-D-Glucose 6-phosphate <=> UDP + alpha,alpha'-Trehalose 6-phosphate (R02737, EC 2.4.1.15). Catalysed by trehalose 6-phosphate synthase: ELI_04690.
- alpha,alpha'-Trehalose 6-phosphate <=> alpha,alpha-Trehalose. alpha,alpha'-Trehalose 6-phosphate + H2O <=> alpha,alpha-Trehalose + Orthophosphate (R02778, EC 3.1.3.12). Catalysed by trehalose 6-phosphate phosphatase: ELI_04680.
- O-Succinyl-L-homoserine <=> L-Homocysteine. O-Succinyl-L-homoserine + Hydrogen sulfide <=> L-Homocysteine + Succinate (R01288, EC 2.5.1.-). Catalysed by O-succinylhomoserine sulfhydrylase: ELI_08290.
- (Indol-3-yl)acetamide <=> Indole-3-acetate. (Indol-3-yl)acetamide + H2O <=> Indole-3-acetate + Ammonia (R03096, EC 3.5.1.4). Catalysed by amidase: ELI_01120, ELI_08020.
- 3-Indoleacetonitrile <=> Indole-3-acetate. 3-Indoleacetonitrile + 2 H2O <=> Indole-3-acetate + Ammonia (R03093, EC 3.5.5.1). Catalysed by nitrilase: ELI_07460.
- Phenylacetyl-CoA <=> Phenylacetic acid. Phenylacetyl-CoA + H2O <=> Phenylacetic acid + CoA (R09840, EC 3.1.2.-). Catalysed by acyl-CoA thioesterase: ELI_05475.
- L-Formylkynurenine <=> Formylanthranilate. L-Formylkynurenine + H2O <=> Formylanthranilate + L-Alanine (R03936, EC 3.7.1.3). Catalysed by kynureninase: ELI_14150.
- Formylanthranilate <=> Anthranilate. Formylanthranilate + H2O <=> Formate + Anthranilate (R00988, EC 3.5.1.9). Catalysed by arylformamidase: ELI_14145.
- Anthranilate <=> L-Kynurenine. L-Kynurenine + H2O <=> Anthranilate + L-Alanine (R00987, EC 3.7.1.3). Catalysed by kynureninase: ELI_14150.
- 3-Hydroxyanthranilate <=> Cinnavalininate. 2 3-Hydroxyanthranilate + 4 Oxygen <=> Cinnavalininate + 2 Superoxide + 2 Hydrogen peroxide + 2 H+ (R02670, EC 1.11.1.21). Catalysed by catalase-peroxidase: ELI_10465.
- Nicotinate D-ribonucleotide <=> Deamino-NAD+. Deamino-NAD+ + H2O <=> AMP + Nicotinate D-ribonucleotide (R03004, EC 3.6.1.22, 3.6.1.9). Catalysed by NAD+ diphosphatase: ELI_08565; nucleoside triphosphate diphosphatase: ELI_06250.
- Nicotinate D-ribonucleotide <=> Nicotinate D-ribonucleoside. Nicotinate D-ribonucleotide + H2O <=> Nicotinate D-ribonucleoside + Orthophosphate (R03346, EC 3.1.3.5). Catalysed by 5'/3'-nucleotidase: ELI_00605.
- NAD+ <=> NADP+. ATP + NAD+ <=> ADP + NADP+ (R00104, EC 2.7.1.23). Catalysed by NAD+ kinase: ELI_05105.
- NAD+ <=> Nicotinamide. NAD+ + Histone N6-acetyl-L-lysine + H2O <=> Nicotinamide + Histone-L-lysine + O-Acetyl-ADP-ribose + H+ (R10633, EC 2.3.1.286). Catalysed by NAD-dependent protein deacetylase/lipoamidase: ELI_10580.
- NAD+ <=> Nicotinamide. NAD+ + Protein N6-acetyl-L-lysine + H2O <=> Nicotinamide + Protein lysine + O-Acetyl-ADP-ribose + H+ (R10634, EC 2.3.1.286). Catalysed by NAD-dependent protein deacetylase/lipoamidase: ELI_10580.
- NAD+ <=> NADP+. NADPH + NAD+ + H+ <=> NADP+ + NADH + H+ (R13176, EC 7.1.1.1). Catalysed by proton-translocating NAD(P)+ transhydrogenase subunit alpha: ELI_02335, ELI_02345; proton-translocating NAD(P)+ transhydrogenase subunit beta: ELI_02350.
- dGDP <=> dGTP. dGTP + Pyruvate <=> dGDP + Phosphoenolpyruvate (R01858, EC 2.7.1.40). Catalysed by pyruvate kinase: ELI_14485.
- dGDP <=> dGMP. ATP + dGMP <=> ADP + dGDP (R02090, EC 2.7.4.8). Catalysed by guanylate kinase: ELI_09585.
- dCDP <=> dCMP. ATP + dCMP <=> ADP + dCDP (R01665, EC 2.7.4.25). Catalysed by CMP/dCMP kinase: ELI_07500.
- 4-Methyl-2-oxopentanoate <=> L-Leucine. L-Leucine + H2O + NAD+ <=> 4-Methyl-2-oxopentanoate + Ammonia + NADH + H+ (R01088, EC 1.4.1.9). Catalysed by leucine dehydrogenase: ELI_03850.
- Links Enzyme N6-(lipoyl)lysine + 4-Methyl-2-oxopentanoate and [Dihydrolipoyllysine-residue (2-methylpropanoyl)transferase] S-(3-methylbutanoyl)dihydrolipoyllysine. 4-Methyl-2-oxopentanoate + Enzyme N6-(lipoyl)lysine <=> [Dihydrolipoyllysine-residue (2-methylpropanoyl)transferase] S-(3-methylbutanoyl)dihydrolipoyllysine + CO2 (R01702, EC 1.2.4.4). Catalysed by 2-oxoisovalerate dehydrogenase E1 component subunit alpha: ELI_05155; 2-oxoisovalerate dehydrogenase E1 component subunit beta: ELI_05160.
- L-Alanine <=> Pyruvate. L-Alanine + NAD+ + H2O <=> Pyruvate + Ammonia + NADH + H+ (R00396, EC 1.4.1.1). Catalysed by alanine dehydrogenase: ELI_11875.
- L-Alanine <=> D-Alanine (R00401, EC 5.1.1.1). Catalysed by alanine racemase: ELI_06095.
- 4-Guanidinobutanamide <=> 4-Guanidinobutanoate. 4-Guanidinobutanamide + H2O <=> 4-Guanidinobutanoate + Ammonia (R03180, EC 3.5.1.4). Catalysed by amidase: ELI_01120, ELI_08020.
- Indole <=> L-Tryptophan. L-Serine + Indole <=> L-Tryptophan + H2O (R00674, EC 4.2.1.20). Catalysed by tryptophan synthase alpha chain: ELI_07595; tryptophan synthase beta chain: ELI_07590.
- Pyridoxal phosphate <=> Pyridoxamine phosphate. Pyridoxamine phosphate + H2O + Oxygen <=> Pyridoxal phosphate + Ammonia + Hydrogen peroxide (R00277, EC 1.4.3.5). Catalysed by pyridoxamine 5'-phosphate oxidase: ELI_02990, ELI_13435.
- O-Phospho-L-serine <=> L-Cysteine. O-Phospho-L-serine + Hydrogen sulfide <=> L-Cysteine + Orthophosphate (R07274, EC 2.5.1.47). Catalysed by cysteine synthase: ELI_01730, ELI_05900.
- Thymidine <=> dTMP. ATP + Thymidine <=> ADP + dTMP (R01567, EC 2.7.1.21). Catalysed by thymidine kinase: ELI_03490.
- dTTP <=> dTMP. dTTP + H2O <=> dTMP + Diphosphate (R11323, EC 3.6.1.9, 3.6.1.-). Catalysed by nucleoside triphosphate diphosphatase: ELI_06250; nucleoside triphosphate pyrophosphatase: ELI_02480, ELI_12995.
- Thymidine <=> dTMP. dTMP + H2O <=> Thymidine + Orthophosphate (R01569, EC 3.1.3.5). Catalysed by 5'/3'-nucleotidase: ELI_00605.
- 3-Hydroxypimeloyl-CoA <=> 3-Oxopimeloyl-CoA. 3-Hydroxypimeloyl-CoA + NAD+ <=> 3-Oxopimeloyl-CoA + NADH + H+ (R05305, EC 1.1.1.35). Catalysed by 3-hydroxyacyl-CoA dehydrogenase: ELI_00320.
- 3-Oxopimeloyl-CoA <=> Glutaryl-CoA. 3-Oxopimeloyl-CoA + CoA <=> Glutaryl-CoA + Acetyl-CoA (R05586, EC 2.3.1.16). Catalysed by acetyl-CoA acyltransferase: ELI_01475, ELI_12090.
- Biotin <=> Biotinyl-5'-AMP. ATP + Biotin <=> Diphosphate + Biotinyl-5'-AMP (R01074, EC 6.3.4.15). Catalysed by BirA family transcriptional regulator, biotin operon repressor / biotin---[acetyl-CoA-carboxylase] ligase: ELI_06595.
- Biotinyl-5'-AMP <=> Holo-[carboxylase]. Biotinyl-5'-AMP + Apo-[carboxylase] <=> AMP + Holo-[carboxylase] (R05145, EC 6.3.4.15). Catalysed by BirA family transcriptional regulator, biotin operon repressor / biotin---[acetyl-CoA-carboxylase] ligase: ELI_06595.
- HCO3- <=> CO2. HCO3- + H+ <=> CO2 + H2O (R10092, EC 4.2.1.1). Catalysed by carbonic anhydrase: ELI_06325.
- Maltose <=> D-Glucose. Maltose + H2O <=> 2 D-Glucose (R00028, EC 3.2.1.20). Catalysed by alpha-glucosidase: ELI_03175, ELI_03180.
- Tetrahydrobiopterin <=> 4a-Hydroxytetrahydrobiopterin. L-Phenylalanine + Tetrahydrobiopterin + Oxygen <=> L-Tyrosine + 4a-Hydroxytetrahydrobiopterin (R07211, EC 1.14.16.1). Catalysed by phenylalanine-4-hydroxylase: ELI_12050.
- 4a-Hydroxytetrahydrobiopterin <=> Dihydrobiopterin. 4a-Hydroxytetrahydrobiopterin <=> Dihydrobiopterin + H2O (R04734, EC 4.2.1.96). Catalysed by 4a-hydroxytetrahydrobiopterin dehydratase: ELI_01705.
- Tetrahydrobiopterin <=> 7,8-Dihydrobiopterin. Tetrahydrobiopterin + NADP+ <=> 7,8-Dihydrobiopterin + NADPH + H+ (R11765, EC 1.5.1.3). Catalysed by dihydrofolate reductase: ELI_13570.
- 3-Dehydrosphinganine <=> Oxidized ceramide. 3-Dehydrosphinganine + Acyl-CoA <=> Oxidized ceramide + CoA (R13552, EC 2.3.1.-). Catalysed by bacterial ceramide synthase: ELI_10210.
- Sphinganine 1-phosphate <=> Ethanolamine phosphate. Sphinganine 1-phosphate <=> Ethanolamine phosphate + Hexadecanal (R02464, EC 4.1.2.27). Catalysed by sphinganine-1-phosphate aldolase: ELI_00260.
- S-(Hydroxymethyl)glutathione <=> S-Formylglutathione. S-(Hydroxymethyl)glutathione + NAD+ <=> S-Formylglutathione + NADH + H+ (R06983, EC 1.1.1.284). Catalysed by S-(hydroxymethyl)glutathione dehydrogenase / alcohol dehydrogenase: ELI_09625, ELI_11375.
- S-Formylglutathione <=> Formate. S-Formylglutathione + H2O <=> Formate + Glutathione (R00527, EC 3.1.2.12). Catalysed by S-formylglutathione hydrolase: ELI_11400.
- Molybdoenzyme molybdenum cofactor <=> Guanylyl molybdenum cofactor. Molybdoenzyme molybdenum cofactor + GTP <=> Guanylyl molybdenum cofactor + Diphosphate (R11581, EC 2.7.7.77). Catalysed by molybdenum cofactor guanylyltransferase: ELI_09230.
- Molybdoenzyme molybdenum cofactor <=> Cytidylyl molybdenum cofactor. Molybdoenzyme molybdenum cofactor + CTP <=> Cytidylyl molybdenum cofactor + Diphosphate (R11582, EC 2.7.7.76). Catalysed by molybdenum cofactor cytidylyltransferase: ELI_11210.
- Dopamine <=> 3-Methoxytyramine. S-Adenosyl-L-methionine + Dopamine <=> S-Adenosyl-L-homocysteine + 3-Methoxytyramine (R04301, EC 2.1.1.6). Catalysed by catechol O-methyltransferase: ELI_04940.
- Homovanillate <=> 3,4-Dihydroxyphenylacetate. S-Adenosyl-L-methionine + 3,4-Dihydroxyphenylacetate <=> S-Adenosyl-L-homocysteine + Homovanillate (R03304, EC 2.1.1.6). Catalysed by catechol O-methyltransferase: ELI_04940.

Name of this pathway: Metabolic pathways - Erythrobacter litoralis HTCC2594
KEGG pathway eli01100
